metacyc_16_0_correct_with_REVERSE (sthiele/pyasp): Nitrogen metabolism
Organism: an organism or community that the file does not name
4 reactions.
The model file names no subsystems; reactions are grouped by the subsystem or pathway that their identifiers have in BiGG, VMH, KEGG or MetaCyc, so a group may be only a fragment of its pathway.

1. Carbonic acid hydro-lyase (CARBODEHYDRAT-RXN)
   carbonic acid: CH2O3 ⇌ H2O: H2O + CO2: CO2  (CCO-CYTOSOL)

2. NADH:nitrate oxidoreductase (NITRATE-REDUCTASE-NADPORNOPH-RXN)
   nitrite: NO2 + H2O: H2O + NAD(P)+: ⇌ nitrate: NO3 + NAD(P)H: + H+: H  (CCO-CYTOSOL)

3. Nitrous-oxide:(acceptor) oxidoreductase (NO-forming) (RXN-12112)
   nitrous oxide: N2O + NAD(P)+: + H2O: H2O ⇌ 2 nitric oxide: NO + NAD(P)H: + H+: H  (CCO-CYTOSOL)

4. ammonium-hydroxide:NADP+ oxidoreductase (NIRBD-RXN)
   nitrite: NO2 + 3 NADH: C21H27N7O14P2 + 3 H+: H ⇌ 2 OH-: HO + ammonium: H4N + 3 NAD+: C21H26N7O14P2  (CCO-CYTOSOL)